Glycolysis / Gluconeogenesis in an organism or community that the file does not name
Subsystem of iPicre1230 (pnnl/p_celeri_GEM), a genome-scale metabolic model of an organism or community that the file does not name. It holds 41 reactions and 44 genes.

1. Aldose_1-epimerase (A1E), EC 5.1.3.3
   alpha-D-glucose <=> beta-D-glucose  (cytosol)
   Genes: Pren_g06872

2. Glucokinase/hexokinase_(glc-B) (GLUKB)
   ATP + beta-D-glucose => ADP + beta-D-glucose 6-phosphate  (cytosol)
   Genes: Pren_g02283

3. Glucose-6-phosphate_isomerase (G6PI), EC 5.1.3.15, 5.3.1.9
   alpha-D-glucose 6 phosphate <=> beta-D-glucose 6-phosphate  (cytosol)
   Genes: Pren_g10425 or Pren_g00970

4. glucose-6-phosphate isomerase (g6p-B) (PGIB)
   beta-D-glucose 6-phosphate <=> beta-D-Fructose 6-phosphate  (cytosol)
   Genes: Pren_g10425 or Pren_g00970

5. glucose-6-phosphate isomerase (g6p-A) (PGIA), EC 5.3.1.9
   alpha-D-glucose 6 phosphate <=> beta-D-Fructose 6-phosphate  (cytosol)
   Genes: Pren_g10425 or Pren_g00970

6. phosphofructokinase,_cytosol (pfkCv)
   ATP + beta-D-Fructose 6-phosphate => ADP + beta-D-Fructose 1,6-bisphosphate + H+  (cytosol)
   Genes: Pren_g09695 or Pren_g06573 or Pren_g01569 or Pren_g09695

7. fructose-bisphosphate aldolase, cytosol (fbaCv)
   beta-D-Fructose 1,6-bisphosphate => Dihydroxyacetone phosphate + D-glyceraldehyde 3-phosphate  (cytosol)
   Genes: Pren_g04436 or Pren_g11337 or Pren_g01846 or Pren_g00889 or Pren_g00890 or Pren_g04436 or Pren_g11337 or Pren_g01846 or Pren_g00889 or Pren_g00890

8. triosephosphate isomerase, cytosol (tpiCv)
   Dihydroxyacetone phosphate => D-glyceraldehyde 3-phosphate  (cytosol)
   Genes: Pren_g06176 or Pren_g01897

9. Glyceraldehyde-3-phosphate_dehydrogenase (GAPD), EC 1.2.1.12, 1.2.1.59
   D-glyceraldehyde 3-phosphate + NAD+ + Phosphate <=> 3-Phospho-D-glyceroyl phosphate + NADH  (cytosol)
   Genes: Pren_g10437 or Pren_g11639 or Pren_g03424

10. phosphoglycerate_kinase (PGK), EC 2.7.2.3
   3-Phospho-D-glycerate + ATP <=> 3-Phospho-D-glyceroyl phosphate + ADP  (cytosol)
   Genes: Pren_g01940

11. enolase,_mitochondria (ENOm), EC 4.2.1.11
   D-Glycerate 2-phosphate <=> H2O + Phosphoenolpyruvate  (mitochondrion)
   Genes: Pren_g09986

12. pyruvate kinase, mitochondrial (PYKm), EC 2.7.1.40
   ADP + Phosphoenolpyruvate => ATP + Pyruvate  (mitochondrion)
   Genes: Pren_g03106 or Pren_g06712

13. pyruvate dehydrogenase (lipoamide), mitochondrial irreversible (PDHam1mi), EC 1.2.4.1, 2.2.1.6, 4.1.1.1
   Pyruvate + Thiamine diphosphate => 2-(alpha-Hydroxyethyl)thiamine diphosphate + CO2  (mitochondrion)
   Genes: Pren_g01066 and Pren_g01529

14. Pyruvate dehydrogenase (lipoamide), mitochondrial irreversible (PDHam2mi), EC 1.2.4.1
   2-(alpha-Hydroxyethyl)thiamine diphosphate + Lipoamide => S-Acetyldihydrolipoamide + Thiamine diphosphate  (mitochondrion)
   Genes: Pren_g01066 and Pren_g01529

15. pyruvate dehydrogenase (dihydrolipoamide acetyltransferase) (PDHe2r), EC 2.3.1.12, 2.3.1.168
   S-Acetyldihydrolipoamide + CoA <=> Acetyl-CoA + Dihydrolipoamide  (mitochondrion)
   Genes: Pren_g10917 or Pren_g07070 or Pren_g10917 or Pren_g10917 or Pren_g07070

16. dihydrolipoamide dehydrogenase (E3), mitochondrial (PDHe3mr)
   Dihydrolipoamide + NAD+ => H+ + Lipoamide + NADH  (mitochondrion)
   Genes: Pren_g01063 or Pren_g08962 or Pren_g08174 or Pren_g11810

17. Pyruvate_decarboxylase (PDCm), EC 4.1.1.1
   2-(alpha-Hydroxyethyl)thiamine diphosphate => Acetaldehyde + Thiamine diphosphate  (mitochondrion)
   Genes: Pren_g09744 or Pren_g04816

18. Glucokinase/hexokinase_(glc-A) (GLUKA), EC 2.7.1.1, 2.7.1.2
   ATP + alpha-D-glucose => ADP + alpha-D-glucose 6 phosphate  (cytosol)
   Genes: Pren_g02283

19. phosphoglucomutase (PGCM), EC 5.4.2.2, 5.4.2.5
   D-Glucose 1-phosphate <=> alpha-D-glucose 6 phosphate  (cytosol)
   Genes: Pren_g01176

20. Glucokinase/hexokinase, chloroplast (glc-A) (GLUKAh), EC 2.7.1.1, 2.7.1.2
   ATP + alpha-D-glucose => ADP + alpha-D-glucose 6 phosphate  (chloroplast)
   Genes: Pren_g02283

21. glucose-6-phosphate isomerase, chloroplast (G6PIh), EC 5.1.3.15, 5.3.1.9
   alpha-D-glucose 6 phosphate <=> beta-D-glucose 6-phosphate  (chloroplast)
   Genes: Pren_g10425 or Pren_g00970

22. glucose-6-phosphate isomerase, chloroplast (g6p-B) (PGIBh), EC 5.3.1.9
   beta-D-glucose 6-phosphate <=> beta-D-Fructose 6-phosphate  (chloroplast)
   Genes: Pren_g10425 or Pren_g00970

23. phosphofructokinase (PFKh), EC 2.7.1.11
   ATP + beta-D-Fructose 6-phosphate => ADP + beta-D-Fructose 1,6-bisphosphate  (chloroplast)
   Genes: Pren_g09695 or Pren_g06573 or Pren_g01569 or Pren_g09695

24. fructose-bisphosphate_aldolase (FBAh), EC 4.1.2.13
   beta-D-Fructose 1,6-bisphosphate => Dihydroxyacetone phosphate + D-glyceraldehyde 3-phosphate  (chloroplast)
   Genes: Pren_g04436 or Pren_g11337 or Pren_g01846 or Pren_g00889 or Pren_g00890 or Pren_g04436 or Pren_g11337 or Pren_g01846 or Pren_g00889 or Pren_g00890

25. triosephosphate_isomerase (TPIh), EC 5.3.1.1
   Dihydroxyacetone phosphate <=> D-glyceraldehyde 3-phosphate  (chloroplast)
   Genes: Pren_g06176 or Pren_g01897

26. glyceraldehyde 3-phosphate dehydrogenase (NAD) (GAPDHh), EC 1.2.1.12, 1.2.1.59
   D-glyceraldehyde 3-phosphate + NAD+ + Phosphate <=> 3-Phospho-D-glyceroyl phosphate + NADH  (chloroplast)
   Genes: Pren_g03424 or Pren_g11818 or Pren_g11639 or Pren_g11818 or Pren_g10861 or Pren_g03424 or Pren_g11818 or Pren_g11639 or Pren_g11818 or Pren_g03424 or Pren_g11818 or Pren_g11639 or Pren_g11818

27. phosphoglycerate kinase, chloroplast (PGKh), EC 2.7.2.3
   3-Phospho-D-glyceroyl phosphate + ADP <=> 3-Phospho-D-glycerate + ATP  (chloroplast)
   Genes: Pren_g01940

28. glucose-6-phosphate isomerase, chloroplast (g6p-A) (PGIAh), EC 5.3.1.9
   alpha-D-glucose 6 phosphate <=> beta-D-Fructose 6-phosphate  (chloroplast)
   Genes: Pren_g10425 or Pren_g00970

29. phosphoglucomutase,_chloroplast (PGMTh), EC 5.4.2.2, 5.4.2.5
   D-Glucose 1-phosphate <=> alpha-D-glucose 6 phosphate  (chloroplast)
   Genes: Pren_g02223

30. Glucokinase/hexokinase, chloroplast (glc-B) (GLUKBh)
   ATP + beta-D-glucose => ADP + beta-D-glucose 6-phosphate  (chloroplast)
   Genes: Pren_g02283

31. phosphoglycerate_mutase (PGM), EC 5.4.2.1, 5.4.2.11, 5.4.2.12
   3-Phospho-D-glycerate <=> D-Glycerate 2-phosphate  (cytosol)
   Genes: Pren_g06842 or Pren_g12227 or Pren_g01461 or Pren_g01461

32. enolase (ENO), EC 4.2.1.11
   D-Glycerate 2-phosphate <=> H2O + Phosphoenolpyruvate  (cytosol)
   Genes: Pren_g09986

33. pyruvate_kinase (PYK), EC 2.7.1.40
   ADP + Phosphoenolpyruvate => ATP + Pyruvate  (cytosol)
   Genes: Pren_g10043 or Pren_g06712 or Pren_g11576 or Pren_g10043 or Pren_g06712 or Pren_g11576 or Pren_g10043 or Pren_g06712 or Pren_g11576 or Pren_g10043 or Pren_g06712 or Pren_g11576

34. phosphoglycerate kinase, mitochondrial (PGKm), EC 2.7.2.3
   3-Phospho-D-glyceroyl phosphate + ADP <=> 3-Phospho-D-glycerate + ATP  (mitochondrion)
   Genes: Pren_g01940

35. Glucose-6-phosphate_isomerase (PGI), EC 5.3.1.9
   D-Glucose 6-phosphate <=> D-Fructose 6-phosphate  (cytosol)
   Genes: Pren_g09808

36. Glucose-6-phosphate isomerase, chloroplast (PGI_h), EC 5.3.1.9
   D-Glucose 6-phosphate <=> D-Fructose 6-phosphate  (chloroplast)
   Genes: Pren_g09808

37. pyruvate dehydrogenase (acetyl-transferring) (PDHam1hi), EC 1.2.4.1, 2.2.1.6, 4.1.1.1
   Pyruvate + Thiamine diphosphate => 2-(alpha-Hydroxyethyl)thiamine diphosphate + CO2  (chloroplast)
   Genes: (Pren_g11774 and Pren_g07745) or Pren_g01066 or Pren_g02995

38. Pyruvate dehydrogenase (lipoamide), chloroplast irreversible (PDHam2hi), EC 1.2.4.1
   2-(alpha-Hydroxyethyl)thiamine diphosphate + Lipoamide => S-Acetyldihydrolipoamide + Thiamine diphosphate  (chloroplast)
   Genes: (Pren_g11774 and Pren_g07745) or Pren_g01066 or Pren_g02995

39. pyruvate dehydrogenase (dihydrolipoamide acetyltransferase), chloroplast (PDHe2hr), EC 2.3.1.12, 2.3.1.168
   S-Acetyldihydrolipoamide + CoA <=> Acetyl-CoA + Dihydrolipoamide  (chloroplast)
   Genes: Pren_g10917 or Pren_g07070 or Pren_g10917 or Pren_g10917 or Pren_g07070

40. dihydrolipoamide dehydrogenase (E3), chloroplast (PDHe3hr), EC 1.8.1, 1.8.1.4
   Dihydrolipoamide + NAD+ <=> Lipoamide + NADH  (chloroplast)
   Genes: Pren_g01063 or Pren_g08962 or Pren_g08174 or Pren_g11810

41. Pyruvate decarboxylase, chloroplast (PDCh), EC 4.1.1.1
   2-(alpha-Hydroxyethyl)thiamine diphosphate => Acetaldehyde + Thiamine diphosphate  (chloroplast)
   Genes: Pren_g09744 or Pren_g04816